AGORA2 Escherichia coli 3 4870: genome-scale metabolic model of Escherichia coli 3 4870 (version 2.01)
AGORA2 reconstructs the metabolism of human-associated microbes: drafts from KBase/ModelSEED refined with the DEMETER pipeline (Heinken et al. 2023, PMID 36658342).

The model has 3582 reactions, 3131 metabolites and 1381 genes. Metabolites by compartment: cytosol 2021, extracellular space 555, periplasm 555.

Subsystems (reactions, genes):
- Transport, periplasmatic: 1141, 0
- Exchange/demand reaction: 576, 117
- Glycerophospholipid metabolism: 205, 77
- Drug metabolism: 184, 5
- Fatty acid synthesis: 131, 13
- Nucleotide interconversion: 86, 72
- Arginine and proline metabolism: 45, 73
- Cell wall biosynthesis: 39, 36
- Reactions with no subsystem: 39, 21
- Glycolysis/gluconeogenesis: 37, 61
- Xenobiotics metabolism: 37, 40
- Pyruvate metabolism: 35, 68
- Phenylalanine metabolism: 33, 36
- Valine, leucine, and isoleucine metabolism: 32, 35
- Fructose and mannose metabolism: 32, 56
- Methionine and cysteine metabolism: 30, 42
- Lipopolysaccharide biosynthesis: 30, 33
- Folate metabolism: 29, 32
- Ubiquinone and other terpenoid-quinone biosynthesis: 28, 18
- Pentose phosphate pathway: 27, 36
- Pentose and glucuronate interconversions: 27, 44
- Starch and sucrose metabolism: 27, 28
- Citric acid cycle: 24, 35
- Flavonoid, isoflavonoid, and polyphenol metabolism: 24, 21
- Pyrimidine synthesis: 23, 22
- Lysine metabolism: 21, 23
- Fatty acid oxidation: 21, 21
- Vitamin B12 metabolism: 21, 16
- Glycine, serine, alanine, and threonine metabolism: 21, 32
- NAD metabolism: 20, 26
- Terpenoid backbone biosynthesis: 20, 17
- Biotin metabolism: 19, 13
- Propanoate metabolism: 18, 31
- Tryptophan metabolism: 18, 25
- Aminosugar metabolism: 18, 29
- Peptide metabolism: 18, 11
- Purine catabolism: 17, 25
- Histidine metabolism: 17, 21
- Pyrimidine catabolism: 16, 18
- Glyoxylate and dicarboxylate metabolism: 16, 35
- Miscellaneous: 16, 31
- Vitamin B6 metabolism: 15, 21
- Vitamin B2 metabolism: 15, 20
- Thiamine metabolism: 15, 22
- Galactose metabolism: 15, 21
- Alanine and aspartate metabolism: 14, 19
- CoA synthesis: 13, 12
- Purine synthesis: 13, 13
- Sphingolipid metabolism: 13, 8
- Glutathione metabolism: 12, 24
- Glutamate metabolism: 12, 22
- Sulfur metabolism: 12, 21
- Inositol phosphate metabolism: 11, 10
- Tyrosine metabolism: 9, 15
- Urea cycle: 9, 19
- Heme synthesis: 9, 11
- Ascorbate and aldarate metabolism: 8, 13
- Butanoate metabolism: 8, 7
- Beta-alanine metabolism: 8, 18
- N-glycan degradation: 8, 9
- Nitrogen metabolism: 7, 6
- Bile acid metabolism: 6, 2
- Plant polysaccharide degradation: 6, 5
- Nucleotide sugar metabolism: 6, 10
- Others: 6, 8
- Methane metabolism: 5, 6
- Cholesterol metabolism: 5, 6
- O-glycan degradation: 5, 3
- Naphthalene degradation: 5, 3
- Unassigned: 5, 8
- Aminobenzoate degradation: 4, 7
- Nucleotide salvage pathway: 4, 6
- Phenylpropanoid biosynthesis: 4, 2
- Squalene and cholesterol synthesis: 4, 7
- Geraniol degradation: 4, 8
- Vitamin A metabolism: 4, 9
- Fluorobenzoate degradation: 3, 1
- Benzoate degradation: 3, 2
- Tetrahydrobiopterin metabolism: 3, 2
- Primary amine metabolism: 3, 4
- Fatty acid biosynthesis: 3, 2
- Taurine and hypotaurine metabolism: 3, 7
- ROS detoxification: 3, 12
- Polycyclic aromatic hydrocarbon degradation: 2, 1
- Zeatin biosynthesis: 2, 2
- Toluene degradation: 2, 3
- Atrazine degradation: 2, 2
- Oxidative phosphorylation: 2, 3
- Steroid metabolism: 2, 4
- Biosynthesis of siderophore group nonribosomal peptides: 2, 3
- Polyketide sugar unit biosynthesis: 2, 2
- Diterpenoid biosynthesis: 2, 1
- tRNA Charging: 2, 3
- Bile acid synthesis: 2, 7
- Histone phosphorylation: 2, 5
- Limonene and pinene degradation: 2, 2
- CoA catabolism: 2, 3
- Isoquinoline alkaloid biosynthesis: 2, 3
- Selenoamino acid metabolism: 2, 4
- Carbon fixation pathways in prokaryotes: 1, 4
- Glycine, serine and threonine metabolism: 1, 1
- Transport, extracellular: 1, 0
- C5-branched dibasic acid metabolism: 1, 2
- Nicotine degradation: 1, 1
- Heparan sulfate degradation: 1, 2
- Glycosphingolipid metabolism: 1, 2
- Arachidonic acid metabolism: 1, 2
- D-Arginine and D-ornithine metabolism: 1, 2
- Cyanoamino acid metabolism: 1, 2
- Lipoate metabolism: 1, 1
- Carbon fixation in photosynthetic organisms: 1, 1